One subsystem of ecHuman-GEM-isozyme (HanhanXioyoge/ECOMAP), a genome-scale metabolic model of Homo sapiens: 7881 reactions and 648 genes (part 34 of 34).
The model file names no subsystems; reactions are grouped by the subsystem or pathway that their identifiers have in BiGG, VMH, KEGG or MetaCyc, so a group may be only a fragment of its pathway.

7726. Glycocholic acid 3-sulfate ABC bile acid transporter
   ATP [cytosol] + H2O [cytosol] + Glycocholic acid 3-sulfate [cytosol] → ADP [cytosol] + H+ [cytosol] + Pi [cytosol] + Glycocholic acid 3-sulfate [extracellular]
   Genes: ABCC4

7727. Glycochenodeoxycholic acid 3-sulfate ABC bile acid transporter
   ATP [cytosol] + H2O [cytosol] + Glycochenodeoxycholic acid 3-sulfate [cytosol] → ADP [cytosol] + H+ [cytosol] + Pi [cytosol] + Glycochenodeoxycholic acid 3-sulfate [extracellular]
   Genes: ABCC2

7728. Glycochenodeoxycholic acid 3-sulfate via bicarbonate countertransport
   HCO3- [cytosol] + Glycochenodeoxycholic acid 3-sulfate [extracellular] → HCO3- [extracellular] + Glycochenodeoxycholic acid 3-sulfate [cytosol]
   Genes: SLCO1B3 or SLCO1B1

7729. Glycochenodeoxycholic acid 3-sulfate ABC bile acid transporter
   ATP [cytosol] + H2O [cytosol] + Glycochenodeoxycholic acid 3-sulfate [cytosol] → ADP [cytosol] + H+ [cytosol] + Pi [cytosol] + Glycochenodeoxycholic acid 3-sulfate [extracellular]
   Genes: ABCC3

7730. Glycochenodeoxycholic acid 3-sulfate ABC bile acid transporter
   ATP [cytosol] + H2O [cytosol] + Glycochenodeoxycholic acid 3-sulfate [cytosol] → ADP [cytosol] + H+ [cytosol] + Pi [cytosol] + Glycochenodeoxycholic acid 3-sulfate [extracellular]
   Genes: ABCG2

7731. Glycochenodeoxycholic acid 3-sulfate ABC bile acid transporter
   ATP [cytosol] + H2O [cytosol] + Glycochenodeoxycholic acid 3-sulfate [cytosol] → ADP [cytosol] + H+ [cytosol] + Pi [cytosol] + Glycochenodeoxycholic acid 3-sulfate [extracellular]
   Genes: ABCC4

7732. Glycodeoxycholic acid 3-sulfate ABC bile acid transporter
   ATP [cytosol] + H2O [cytosol] + Glycodeoxycholic acid 3-sulfate [cytosol] → ADP [cytosol] + H+ [cytosol] + Pi [cytosol] + Glycodeoxycholic acid 3-sulfate [extracellular]
   Genes: ABCC2

7733. Glycodeoxycholic acid 3-sulfate via bicarbonate countertransport
   HCO3- [cytosol] + Glycodeoxycholic acid 3-sulfate [extracellular] → HCO3- [extracellular] + Glycodeoxycholic acid 3-sulfate [cytosol]
   Genes: SLCO1B3 or SLCO1B1

7734. Glycodeoxycholic acid 3-sulfate ABC bile acid transporter
   ATP [cytosol] + H2O [cytosol] + Glycodeoxycholic acid 3-sulfate [cytosol] → ADP [cytosol] + H+ [cytosol] + Pi [cytosol] + Glycodeoxycholic acid 3-sulfate [extracellular]
   Genes: ABCC3

7735. Glycodeoxycholic acid 3-sulfate ABC bile acid transporter
   ATP [cytosol] + H2O [cytosol] + Glycodeoxycholic acid 3-sulfate [cytosol] → ADP [cytosol] + H+ [cytosol] + Pi [cytosol] + Glycodeoxycholic acid 3-sulfate [extracellular]
   Genes: ABCG2

7736. Glycodeoxycholic acid 3-sulfate ABC bile acid transporter
   ATP [cytosol] + H2O [cytosol] + Glycodeoxycholic acid 3-sulfate [cytosol] → ADP [cytosol] + H+ [cytosol] + Pi [cytosol] + Glycodeoxycholic acid 3-sulfate [extracellular]
   Genes: ABCC4

7737. Glycoursodeoxycholic acid 3-sulfate ABC bile acid transporter
   ATP [cytosol] + H2O [cytosol] + Glycoursodeoxycholic acid 3-sulfate [cytosol] → ADP [cytosol] + H+ [cytosol] + Pi [cytosol] + Glycoursodeoxycholic acid 3-sulfate [extracellular]
   Genes: ABCC2

7738. Glycoursodeoxycholic acid 3-sulfate via bicarbonate countertransport
   HCO3- [cytosol] + Glycoursodeoxycholic acid 3-sulfate [extracellular] → HCO3- [extracellular] + Glycoursodeoxycholic acid 3-sulfate [cytosol]
   Genes: SLCO1B3 or SLCO1B1

7739. Glycoursodeoxycholic acid 3-sulfate ABC bile acid transporter
   ATP [cytosol] + H2O [cytosol] + Glycoursodeoxycholic acid 3-sulfate [cytosol] → ADP [cytosol] + H+ [cytosol] + Pi [cytosol] + Glycoursodeoxycholic acid 3-sulfate [extracellular]
   Genes: ABCC3

7740. Glycoursodeoxycholic acid 3-sulfate ABC bile acid transporter
   ATP [cytosol] + H2O [cytosol] + Glycoursodeoxycholic acid 3-sulfate [cytosol] → ADP [cytosol] + H+ [cytosol] + Pi [cytosol] + Glycoursodeoxycholic acid 3-sulfate [extracellular]
   Genes: ABCG2

7741. Glycoursodeoxycholic acid 3-sulfate ABC bile acid transporter
   ATP [cytosol] + H2O [cytosol] + Glycoursodeoxycholic acid 3-sulfate [cytosol] → ADP [cytosol] + H+ [cytosol] + Pi [cytosol] + Glycoursodeoxycholic acid 3-sulfate [extracellular]
   Genes: ABCC4

7742. hyocholic acid ABC bile acid transporter
   ATP [cytosol] + H2O [cytosol] + Hyocholic acid; gamma-Muricholate [cytosol] → ADP [cytosol] + H+ [cytosol] + Pi [cytosol] + Hyocholic acid; gamma-Muricholate [extracellular]
   Genes: ABCC2

7743. hyocholic acid transport via bicarbonate countertransport
   HCO3- [cytosol] + Hyocholic acid; gamma-Muricholate [extracellular] → HCO3- [extracellular] + Hyocholic acid; gamma-Muricholate [cytosol]
   Genes: SLCO1B3 or SLCO1B1 or SLC51A or SLC51B

7744. hyocholic acid ABC bile acid transporter
   ATP [cytosol] + H2O [cytosol] + Hyocholic acid; gamma-Muricholate [cytosol] → ADP [cytosol] + H+ [cytosol] + Pi [cytosol] + Hyocholic acid; gamma-Muricholate [extracellular]
   Genes: ABCB11

7745. hyocholic acid transport via sodium cotransport
   2 Na+ [extracellular] + Hyocholic acid; gamma-Muricholate [extracellular] → 2 Na+ [cytosol] + Hyocholic acid; gamma-Muricholate [cytosol]
   Genes: SLC10A1 or SLC10A2

7746. hyocholic acid ABC bile acid transporter
   ATP [cytosol] + H2O [cytosol] + Hyocholic acid; gamma-Muricholate [cytosol] → ADP [cytosol] + H+ [cytosol] + Pi [cytosol] + Hyocholic acid; gamma-Muricholate [extracellular]
   Genes: ABCC3

7747. Bile salt transport (hyocholic acid)
   Hyocholic acid; gamma-Muricholate [cytosol] ⇌ Hyocholic acid; gamma-Muricholate [endoplasmic reticulum]

7748. Isochenodeoxycholic acid ABC bile acid transporter
   ATP [cytosol] + H2O [cytosol] + Isochenodeoxycholic acid; 3beta,7alpha-Dihydroxy-5beta-cholanic acid [cytosol] → ADP [cytosol] + H+ [cytosol] + Pi [cytosol] + Isochenodeoxycholic acid; 3beta,7alpha-Dihydroxy-5beta-cholanic acid [extracellular]
   Genes: ABCC2

7749. Isochenodeoxycholic acid transport via bicarbonate countertransport
   HCO3- [cytosol] + Isochenodeoxycholic acid; 3beta,7alpha-Dihydroxy-5beta-cholanic acid [extracellular] → HCO3- [extracellular] + Isochenodeoxycholic acid; 3beta,7alpha-Dihydroxy-5beta-cholanic acid [cytosol]
   Genes: SLCO1B3 or SLCO1B1 or SLC51A or SLC51B

7750. Isochenodeoxycholic acid ABC bile acid transporter
   ATP [cytosol] + H2O [cytosol] + Isochenodeoxycholic acid; 3beta,7alpha-Dihydroxy-5beta-cholanic acid [cytosol] → ADP [cytosol] + H+ [cytosol] + Pi [cytosol] + Isochenodeoxycholic acid; 3beta,7alpha-Dihydroxy-5beta-cholanic acid [extracellular]
   Genes: ABCB11

7751. Isochenodeoxycholic acid transport via sodium cotransport
   2 Na+ [extracellular] + Isochenodeoxycholic acid; 3beta,7alpha-Dihydroxy-5beta-cholanic acid [extracellular] → 2 Na+ [cytosol] + Isochenodeoxycholic acid; 3beta,7alpha-Dihydroxy-5beta-cholanic acid [cytosol]
   Genes: SLC10A1 or SLC10A2

7752. Isochenodeoxycholic acid ABC bile acid transporter
   ATP [cytosol] + H2O [cytosol] + Isochenodeoxycholic acid; 3beta,7alpha-Dihydroxy-5beta-cholanic acid [cytosol] → ADP [cytosol] + H+ [cytosol] + Pi [cytosol] + Isochenodeoxycholic acid; 3beta,7alpha-Dihydroxy-5beta-cholanic acid [extracellular]
   Genes: ABCC3

7753. Isochenodeoxycholic acid ABC bile acid transporter
   ATP [cytosol] + H2O [cytosol] + Isochenodeoxycholic acid; 3beta,7alpha-Dihydroxy-5beta-cholanic acid [cytosol] → ADP [cytosol] + H+ [cytosol] + Pi [cytosol] + Isochenodeoxycholic acid; 3beta,7alpha-Dihydroxy-5beta-cholanic acid [extracellular]
   Genes: ABCC4

7754. Isocholic acid ABC bile acid transporter
   ATP [cytosol] + H2O [cytosol] + Isochenodeoxycholic acid; 3beta,7alpha,12alpha-Trihydroxy-5beta-cholanic acid [cytosol] → ADP [cytosol] + H+ [cytosol] + Pi [cytosol] + Isochenodeoxycholic acid; 3beta,7alpha,12alpha-Trihydroxy-5beta-cholanic acid [extracellular]
   Genes: ABCC2

7755. Isocholic acid transport via bicarbonate countertransport
   HCO3- [cytosol] + Isochenodeoxycholic acid; 3beta,7alpha,12alpha-Trihydroxy-5beta-cholanic acid [extracellular] → HCO3- [extracellular] + Isochenodeoxycholic acid; 3beta,7alpha,12alpha-Trihydroxy-5beta-cholanic acid [cytosol]
   Genes: SLCO1B3 or SLCO1B1 or SLC51A or SLC51B

7756. Isocholic acid ABC bile acid transporter
   ATP [cytosol] + H2O [cytosol] + Isochenodeoxycholic acid; 3beta,7alpha,12alpha-Trihydroxy-5beta-cholanic acid [cytosol] → ADP [cytosol] + H+ [cytosol] + Pi [cytosol] + Isochenodeoxycholic acid; 3beta,7alpha,12alpha-Trihydroxy-5beta-cholanic acid [extracellular]
   Genes: ABCB11

7757. Isocholic acid transport via sodium cotransport
   2 Na+ [extracellular] + Isochenodeoxycholic acid; 3beta,7alpha,12alpha-Trihydroxy-5beta-cholanic acid [extracellular] → 2 Na+ [cytosol] + Isochenodeoxycholic acid; 3beta,7alpha,12alpha-Trihydroxy-5beta-cholanic acid [cytosol]
   Genes: SLC10A1 or SLC10A2

7758. Isocholic acid ABC bile acid transporter
   ATP [cytosol] + H2O [cytosol] + Isochenodeoxycholic acid; 3beta,7alpha,12alpha-Trihydroxy-5beta-cholanic acid [cytosol] → ADP [cytosol] + H+ [cytosol] + Pi [cytosol] + Isochenodeoxycholic acid; 3beta,7alpha,12alpha-Trihydroxy-5beta-cholanic acid [extracellular]
   Genes: ABCC3

7759. Isocholic acid ABC bile acid transporter
   ATP [cytosol] + H2O [cytosol] + Isochenodeoxycholic acid; 3beta,7alpha,12alpha-Trihydroxy-5beta-cholanic acid [cytosol] → ADP [cytosol] + H+ [cytosol] + Pi [cytosol] + Isochenodeoxycholic acid; 3beta,7alpha,12alpha-Trihydroxy-5beta-cholanic acid [extracellular]
   Genes: ABCC4

7760. Lithocholic acid 3-sulfate ABC bile acid transporter
   ATP [cytosol] + H2O [cytosol] + Lithocholic acid 3-sulfate [cytosol] → ADP [cytosol] + H+ [cytosol] + Pi [cytosol] + Lithocholic acid 3-sulfate [extracellular]
   Genes: ABCC2

7761. Lithocholic acid 3-sulfate transport via bicarbonate countertransport
   HCO3- [cytosol] + Lithocholic acid 3-sulfate [extracellular] → HCO3- [extracellular] + Lithocholic acid 3-sulfate [cytosol]
   Genes: SLCO1B3 or SLCO1B1

7762. Lithocholic acid 3-sulfate ABC bile acid transporter
   ATP [cytosol] + H2O [cytosol] + Lithocholic acid 3-sulfate [cytosol] → ADP [cytosol] + H+ [cytosol] + Pi [cytosol] + Lithocholic acid 3-sulfate [extracellular]
   Genes: ABCC3

7763. Lithocholic acid 3-sulfate ABC bile acid transporter
   ATP [cytosol] + H2O [cytosol] + Lithocholic acid 3-sulfate [cytosol] → ADP [cytosol] + H+ [cytosol] + Pi [cytosol] + Lithocholic acid 3-sulfate [extracellular]
   Genes: ABCG2

7764. Lithocholic acid 3-sulfate ABC bile acid transporter
   ATP [cytosol] + H2O [cytosol] + Lithocholic acid 3-sulfate [cytosol] → ADP [cytosol] + H+ [cytosol] + Pi [cytosol] + Lithocholic acid 3-sulfate [extracellular]
   Genes: ABCC4

7765. Taurocholic acid 3-sulfate ABC bile acid transporter
   ATP [cytosol] + H2O [cytosol] + Taurocholic acid 3-sulfate [cytosol] → ADP [cytosol] + H+ [cytosol] + Pi [cytosol] + Taurocholic acid 3-sulfate [extracellular]
   Genes: ABCC2

7766. Taurocholic acid 3-sulfate transport via bicarbonate countertransport
   HCO3- [cytosol] + Taurocholic acid 3-sulfate [extracellular] → HCO3- [extracellular] + Taurocholic acid 3-sulfate [cytosol]
   Genes: SLCO1B3 or SLCO1B1

7767. Taurocholic acid 3-sulfate ABC bile acid transporter
   ATP [cytosol] + H2O [cytosol] + Taurocholic acid 3-sulfate [cytosol] → ADP [cytosol] + H+ [cytosol] + Pi [cytosol] + Taurocholic acid 3-sulfate [extracellular]
   Genes: ABCC3

7768. Taurocholic acid 3-sulfate ABC bile acid transporter
   ATP [cytosol] + H2O [cytosol] + Taurocholic acid 3-sulfate [cytosol] → ADP [cytosol] + H+ [cytosol] + Pi [cytosol] + Taurocholic acid 3-sulfate [extracellular]
   Genes: ABCG2

7769. Taurocholic acid 3-sulfate ABC bile acid transporter
   ATP [cytosol] + H2O [cytosol] + Taurocholic acid 3-sulfate [cytosol] → ADP [cytosol] + H+ [cytosol] + Pi [cytosol] + Taurocholic acid 3-sulfate [extracellular]
   Genes: ABCC4

7770. Taurochenodeoxycholic acid 3-sulfate ABC bile acid transporter
   ATP [cytosol] + H2O [cytosol] + Taurochenodeoxycholic acid 3-sulfate [cytosol] → ADP [cytosol] + H+ [cytosol] + Pi [cytosol] + Taurochenodeoxycholic acid 3-sulfate [extracellular]
   Genes: ABCC2

7771. Taurochenodeoxycholic acid 3-sulfate transport via bicarbonate countertransport
   HCO3- [cytosol] + Taurochenodeoxycholic acid 3-sulfate [extracellular] → HCO3- [extracellular] + Taurochenodeoxycholic acid 3-sulfate [cytosol]
   Genes: SLCO1B3 or SLCO1B1

7772. Taurochenodeoxycholic acid 3-sulfate ABC bile acid transporter
   ATP [cytosol] + H2O [cytosol] + Taurochenodeoxycholic acid 3-sulfate [cytosol] → ADP [cytosol] + H+ [cytosol] + Pi [cytosol] + Taurochenodeoxycholic acid 3-sulfate [extracellular]
   Genes: ABCC3

7773. Taurochenodeoxycholic acid 3-sulfate ABC bile acid transporter
   ATP [cytosol] + H2O [cytosol] + Taurochenodeoxycholic acid 3-sulfate [cytosol] → ADP [cytosol] + H+ [cytosol] + Pi [cytosol] + Taurochenodeoxycholic acid 3-sulfate [extracellular]
   Genes: ABCG2

7774. Taurochenodeoxycholic acid 3-sulfate ABC bile acid transporter
   ATP [cytosol] + H2O [cytosol] + Taurochenodeoxycholic acid 3-sulfate [cytosol] → ADP [cytosol] + H+ [cytosol] + Pi [cytosol] + Taurochenodeoxycholic acid 3-sulfate [extracellular]
   Genes: ABCC4

7775. Taurodeoxycholic acid 3-sulfate ABC bile acid transporter
   ATP [cytosol] + H2O [cytosol] + Taurodeoxycholic acid 3-sulfate [cytosol] → ADP [cytosol] + H+ [cytosol] + Pi [cytosol] + Taurodeoxycholic acid 3-sulfate [extracellular]
   Genes: ABCC2

7776. Taurodeoxycholic acid 3-sulfate transport via bicarbonate countertransport
   HCO3- [cytosol] + Taurodeoxycholic acid 3-sulfate [extracellular] → HCO3- [extracellular] + Taurodeoxycholic acid 3-sulfate [cytosol]
   Genes: SLCO1B3 or SLCO1B1

7777. Taurodeoxycholic acid 3-sulfate ABC bile acid transporter
   ATP [cytosol] + H2O [cytosol] + Taurodeoxycholic acid 3-sulfate [cytosol] → ADP [cytosol] + H+ [cytosol] + Pi [cytosol] + Taurodeoxycholic acid 3-sulfate [extracellular]
   Genes: ABCC3

7778. Taurodeoxycholic acid 3-sulfate ABC bile acid transporter
   ATP [cytosol] + H2O [cytosol] + Taurodeoxycholic acid 3-sulfate [cytosol] → ADP [cytosol] + H+ [cytosol] + Pi [cytosol] + Taurodeoxycholic acid 3-sulfate [extracellular]
   Genes: ABCG2

7779. Taurodeoxycholic acid 3-sulfate ABC bile acid transporter
   ATP [cytosol] + H2O [cytosol] + Taurodeoxycholic acid 3-sulfate [cytosol] → ADP [cytosol] + H+ [cytosol] + Pi [cytosol] + Taurodeoxycholic acid 3-sulfate [extracellular]
   Genes: ABCC4

7780. taurohyocholic acid ABC bile acid transporter
   ATP [cytosol] + H2O [cytosol] + Taurohyocholic acid; N-(3alpha,6alpha,7alpha-Trihydroxy-5beta-cholan-24-oyl)taurine [cytosol] → ADP [cytosol] + H+ [cytosol] + Pi [cytosol] + Taurohyocholic acid; N-(3alpha,6alpha,7alpha-Trihydroxy-5beta-cholan-24-oyl)taurine [extracellular]
   Genes: ABCC2

7781. taurohyocholic acid transport via bicarbonate countertransport
   HCO3- [cytosol] + Taurohyocholic acid; N-(3alpha,6alpha,7alpha-Trihydroxy-5beta-cholan-24-oyl)taurine [extracellular] → HCO3- [extracellular] + Taurohyocholic acid; N-(3alpha,6alpha,7alpha-Trihydroxy-5beta-cholan-24-oyl)taurine [cytosol]
   Genes: SLCO1B3 or SLCO1B1 or SLC51A or SLC51B

7782. taurohyocholic acid ABC bile acid transporter
   ATP [cytosol] + H2O [cytosol] + Taurohyocholic acid; N-(3alpha,6alpha,7alpha-Trihydroxy-5beta-cholan-24-oyl)taurine [cytosol] → ADP [cytosol] + H+ [cytosol] + Pi [cytosol] + Taurohyocholic acid; N-(3alpha,6alpha,7alpha-Trihydroxy-5beta-cholan-24-oyl)taurine [extracellular]
   Genes: ABCB11

7783. taurohyocholic acid transport via sodium cotransport
   2 Na+ [extracellular] + Taurohyocholic acid; N-(3alpha,6alpha,7alpha-Trihydroxy-5beta-cholan-24-oyl)taurine [extracellular] → 2 Na+ [cytosol] + Taurohyocholic acid; N-(3alpha,6alpha,7alpha-Trihydroxy-5beta-cholan-24-oyl)taurine [cytosol]
   Genes: SLC10A1 or SLC10A2

7784. taurohyocholic acid ABC bile acid transporter
   ATP [cytosol] + H2O [cytosol] + Taurohyocholic acid; N-(3alpha,6alpha,7alpha-Trihydroxy-5beta-cholan-24-oyl)taurine [cytosol] → ADP [cytosol] + H+ [cytosol] + Pi [cytosol] + Taurohyocholic acid; N-(3alpha,6alpha,7alpha-Trihydroxy-5beta-cholan-24-oyl)taurine [extracellular]
   Genes: ABCC3

7785. Tauroursodeoxycholic acid 3-sulfate ABC bile acid transporter
   ATP [cytosol] + H2O [cytosol] + Tauroursodeoxycholic acid 3-sulfate [cytosol] → ADP [cytosol] + H+ [cytosol] + Pi [cytosol] + Tauroursodeoxycholic acid 3-sulfate [extracellular]
   Genes: ABCC2

7786. Tauroursodeoxycholic acid 3-sulfate transport via bicarbonate countertransport
   HCO3- [cytosol] + Tauroursodeoxycholic acid 3-sulfate [extracellular] → HCO3- [extracellular] + Tauroursodeoxycholic acid 3-sulfate [cytosol]
   Genes: SLCO1B3 or SLCO1B1

7787. Tauroursodeoxycholic acid 3-sulfate ABC bile acid transporter
   ATP [cytosol] + H2O [cytosol] + Tauroursodeoxycholic acid 3-sulfate [cytosol] → ADP [cytosol] + H+ [cytosol] + Pi [cytosol] + Tauroursodeoxycholic acid 3-sulfate [extracellular]
   Genes: ABCC3

7788. Tauroursodeoxycholic acid 3-sulfate ABC bile acid transporter
   ATP [cytosol] + H2O [cytosol] + Tauroursodeoxycholic acid 3-sulfate [cytosol] → ADP [cytosol] + H+ [cytosol] + Pi [cytosol] + Tauroursodeoxycholic acid 3-sulfate [extracellular]
   Genes: ABCG2

7789. Tauroursodeoxycholic acid 3-sulfate ABC bile acid transporter
   ATP [cytosol] + H2O [cytosol] + Tauroursodeoxycholic acid 3-sulfate [cytosol] → ADP [cytosol] + H+ [cytosol] + Pi [cytosol] + Tauroursodeoxycholic acid 3-sulfate [extracellular]
   Genes: ABCC4

7790. Ursocholic acid ABC bile acid transporter
   ATP [cytosol] + H2O [cytosol] + Ursocholic acid; 3alpha,7beta,12alpha-Trihydroxy-5beta-cholan-24-oic acid; 3alpha,7beta,12alpha-Trihydroxy-5beta-cholanic acid; 7beta-Hydroxyisocholic acid; 7-Epicholic acid [cytosol] → ADP [cytosol] + H+ [cytosol] + Pi [cytosol] + Ursocholic acid; 3alpha,7beta,12alpha-Trihydroxy-5beta-cholan-24-oic acid; 3alpha,7beta,12alpha-Trihydroxy-5beta-cholanic acid; 7beta-Hydroxyisocholic acid; 7-Epicholic acid [extracellular]
   Genes: ABCC2

7791. Ursocholic acid transport via bicarbonate countertransport
   HCO3- [cytosol] + Ursocholic acid; 3alpha,7beta,12alpha-Trihydroxy-5beta-cholan-24-oic acid; 3alpha,7beta,12alpha-Trihydroxy-5beta-cholanic acid; 7beta-Hydroxyisocholic acid; 7-Epicholic acid [extracellular] → HCO3- [extracellular] + Ursocholic acid; 3alpha,7beta,12alpha-Trihydroxy-5beta-cholan-24-oic acid; 3alpha,7beta,12alpha-Trihydroxy-5beta-cholanic acid; 7beta-Hydroxyisocholic acid; 7-Epicholic acid [cytosol]
   Genes: SLCO1B3 or SLCO1B1 or SLC51A or SLC51B

7792. Ursocholic acid ABC bile acid transporter
   ATP [cytosol] + H2O [cytosol] + Ursocholic acid; 3alpha,7beta,12alpha-Trihydroxy-5beta-cholan-24-oic acid; 3alpha,7beta,12alpha-Trihydroxy-5beta-cholanic acid; 7beta-Hydroxyisocholic acid; 7-Epicholic acid [cytosol] → ADP [cytosol] + H+ [cytosol] + Pi [cytosol] + Ursocholic acid; 3alpha,7beta,12alpha-Trihydroxy-5beta-cholan-24-oic acid; 3alpha,7beta,12alpha-Trihydroxy-5beta-cholanic acid; 7beta-Hydroxyisocholic acid; 7-Epicholic acid [extracellular]
   Genes: ABCB11

7793. Ursocholic acid transport via sodium cotransport
   2 Na+ [extracellular] + Ursocholic acid; 3alpha,7beta,12alpha-Trihydroxy-5beta-cholan-24-oic acid; 3alpha,7beta,12alpha-Trihydroxy-5beta-cholanic acid; 7beta-Hydroxyisocholic acid; 7-Epicholic acid [extracellular] → 2 Na+ [cytosol] + Ursocholic acid; 3alpha,7beta,12alpha-Trihydroxy-5beta-cholan-24-oic acid; 3alpha,7beta,12alpha-Trihydroxy-5beta-cholanic acid; 7beta-Hydroxyisocholic acid; 7-Epicholic acid [cytosol]
   Genes: SLC10A1 or SLC10A2

7794. Ursocholic acid ABC bile acid transporter
   ATP [cytosol] + H2O [cytosol] + Ursocholic acid; 3alpha,7beta,12alpha-Trihydroxy-5beta-cholan-24-oic acid; 3alpha,7beta,12alpha-Trihydroxy-5beta-cholanic acid; 7beta-Hydroxyisocholic acid; 7-Epicholic acid [cytosol] → ADP [cytosol] + H+ [cytosol] + Pi [cytosol] + Ursocholic acid; 3alpha,7beta,12alpha-Trihydroxy-5beta-cholan-24-oic acid; 3alpha,7beta,12alpha-Trihydroxy-5beta-cholanic acid; 7beta-Hydroxyisocholic acid; 7-Epicholic acid [extracellular]
   Genes: ABCC3

7795. Ursocholic acid ABC bile acid transporter
   ATP [cytosol] + H2O [cytosol] + Ursocholic acid; 3alpha,7beta,12alpha-Trihydroxy-5beta-cholan-24-oic acid; 3alpha,7beta,12alpha-Trihydroxy-5beta-cholanic acid; 7beta-Hydroxyisocholic acid; 7-Epicholic acid [cytosol] → ADP [cytosol] + H+ [cytosol] + Pi [cytosol] + Ursocholic acid; 3alpha,7beta,12alpha-Trihydroxy-5beta-cholan-24-oic acid; 3alpha,7beta,12alpha-Trihydroxy-5beta-cholanic acid; 7beta-Hydroxyisocholic acid; 7-Epicholic acid [extracellular]
   Genes: ABCC4

7796. Ursodeoxycholic acid 3-sulfate ABC bile acid transporter
   ATP [cytosol] + H2O [cytosol] + Ursodeoxycholic acid 3-sulfate [cytosol] → ADP [cytosol] + H+ [cytosol] + Pi [cytosol] + Ursodeoxycholic acid 3-sulfate [extracellular]
   Genes: ABCC2

7797. Ursodeoxycholic acid 3-sulfate transport via bicarbonate countertransport
   HCO3- [cytosol] + Ursodeoxycholic acid 3-sulfate [extracellular] → HCO3- [extracellular] + Ursodeoxycholic acid 3-sulfate [cytosol]
   Genes: SLCO1B3 or SLCO1B1

7798. Ursodeoxycholic acid 3-sulfate ABC bile acid transporter
   ATP [cytosol] + H2O [cytosol] + Ursodeoxycholic acid 3-sulfate [cytosol] → ADP [cytosol] + H+ [cytosol] + Pi [cytosol] + Ursodeoxycholic acid 3-sulfate [extracellular]
   Genes: ABCC3

7799. Ursodeoxycholic acid 3-sulfate ABC bile acid transporter
   ATP [cytosol] + H2O [cytosol] + Ursodeoxycholic acid 3-sulfate [cytosol] → ADP [cytosol] + H+ [cytosol] + Pi [cytosol] + Ursodeoxycholic acid 3-sulfate [extracellular]
   Genes: ABCG2

7800. Ursodeoxycholic acid 3-sulfate ABC bile acid transporter
   ATP [cytosol] + H2O [cytosol] + Ursodeoxycholic acid 3-sulfate [cytosol] → ADP [cytosol] + H+ [cytosol] + Pi [cytosol] + Ursodeoxycholic acid 3-sulfate [extracellular]
   Genes: ABCC4

7801. efflux of 2-hydroxy-atorvastatin-lactone into bile
   ATP [cytosol] + H2O [cytosol] + 2-hydroxy-atorvastatin-lactone / ortho-hydroxy-atorvastatin lactone [cytosol] → ADP [cytosol] + H+ [cytosol] + Pi [cytosol] + 2-hydroxy-atorvastatin-lactone / ortho-hydroxy-atorvastatin lactone [extracellular]
   Genes: ABCC2 or ABCB1

7802. efflux of 2-hydroxy-atorvastatin-lactone into portal blood
   2-hydroxy-atorvastatin-lactone / ortho-hydroxy-atorvastatin lactone [cytosol] ⇌ 2-hydroxy-atorvastatin-lactone / ortho-hydroxy-atorvastatin lactone [extracellular]

7803. uptake of 2-hydroxy-atorvastatin-lactone into hepatocytes
   HCO3- [cytosol] + 2-hydroxy-atorvastatin-lactone / ortho-hydroxy-atorvastatin lactone [extracellular] → HCO3- [extracellular] + 2-hydroxy-atorvastatin-lactone / ortho-hydroxy-atorvastatin lactone [cytosol]
   Genes: SLCO1B1 or SLCO2B1

7804. efflux of 6-epipravastatin into bile
   ATP [cytosol] + H2O [cytosol] + 6-epipravastatin [cytosol] → ADP [cytosol] + H+ [cytosol] + Pi [cytosol] + 6-epipravastatin [extracellular]
   Genes: ABCC2 or ABCB11 or ABCG2

7805. 6-epi-pravastatin exit into portal blood
   6-epipravastatin [cytosol] ⇌ 6-epipravastatin [extracellular]

7806. uptake of 6-epi-pravastatin by hepatocytes
   HCO3- [cytosol] + 6-epipravastatin [extracellular] → HCO3- [extracellular] + 6-epipravastatin [cytosol]
   Genes: SLCO1B1 or SLCO2B1

7807. efflux of acetaminophen by P-gp from the enterocytes into lumen, EC 3.6.3.44
   ATP [cytosol] + H2O [cytosol] + acetaminophen/paracetamol [cytosol] → ADP [cytosol] + H+ [cytosol] + Pi [cytosol] + acetaminophen/paracetamol [extracellular]
   Genes: ABCB1

7808. uptake of acetaminophen by enterocytes
   acetaminophen/paracetamol [extracellular] ⇌ acetaminophen/paracetamol [cytosol]

7809. ACMPitr
   acetaminophen/paracetamol [cytosol] ⇌ acetaminophen/paracetamol [endoplasmic reticulum]

7810. uptake of acetaminophen by the hepatocytes
   ATP [cytosol] + H2O [cytosol] + acetaminophen/paracetamol [extracellular] → ADP [cytosol] + H+ [cytosol] + Pi [cytosol] + acetaminophen/paracetamol [cytosol]
   Genes: ABCC3

7811. uptake of acetaminophen-glutathione-conjugate into the enterocytes
   acetaminophen-glutathione-conjugate [extracellular] ⇌ acetaminophen-glutathione-conjugate [cytosol]

7812. efflux of acetaminophen-glutathione-conjugate from enterocytes into portal blood
   ATP [cytosol] + H2O [cytosol] + acetaminophen-glutathione-conjugate [cytosol] → ADP [cytosol] + H+ [cytosol] + Pi [cytosol] + acetaminophen-glutathione-conjugate [extracellular]
   Genes: ABCC3

7813. uptake of acetaminophen-glutathione-conjugate by the hepatocytes
   ATP [cytosol] + H2O [cytosol] + acetaminophen-glutathione-conjugate [extracellular] → ADP [cytosol] + H+ [cytosol] + Pi [cytosol] + acetaminophen-glutathione-conjugate [cytosol]
   Genes: ABCC3

7814. ACMPGLUTitr
   acetaminophen-glutathione-conjugate [cytosol] ⇌ acetaminophen-glutathione-conjugate [endoplasmic reticulum]

7815. uptake of atorvastatin by enterocytes by MCT1
   H+ [extracellular] + atorvastatin-acid [extracellular] → H+ [cytosol] + atorvastatin-acid [cytosol]
   Genes: SLC16A1

7816. uptake of atorvastatin by enterocytes by MCT1 (reversible)
   H+ [cytosol] + atorvastatin-acid [cytosol] → H+ [extracellular] + atorvastatin-acid [extracellular]
   Genes: SLC16A1

7817. uptake of atorvastatin by enterocytes
   HCO3- [cytosol] + atorvastatin-acid [extracellular] → HCO3- [extracellular] + atorvastatin-acid [cytosol]
   Genes: SLCO2B1

7818. passive diffusion of atorvastatin into enterocytes
   atorvastatin-acid [extracellular] ⇌ atorvastatin-acid [cytosol]

7819. efflux of atorvastatin acid by P-gp from the enterocytes into lumen, EC 3.6.3.44
   ATP [cytosol] + H2O [cytosol] + atorvastatin-acid [cytosol] → ADP [cytosol] + H+ [cytosol] + Pi [cytosol] + atorvastatin-acid [extracellular]
   Genes: ABCB1

7820. ATVACIDitr
   atorvastatin-acid [cytosol] ⇌ atorvastatin-acid [endoplasmic reticulum]

7821. uptake of atorvastatin-lactone into hepatocytes
   HCO3- [cytosol] + atorvastatin-lactone [extracellular] → HCO3- [extracellular] + atorvastatin-lactone [cytosol]
   Genes: SLCO1B1 or SLCO2B1

7822. passive diffusion of atorvastatin lactone into hepatocytes
   atorvastatin-lactone [extracellular] ⇌ atorvastatin-lactone [cytosol]

7823. efflux of atorvastatin lactone by P-gp from the enterocytes into lumen, EC 3.6.3.44
   ATP [cytosol] + H2O [cytosol] + atorvastatin-lactone [cytosol] → ADP [cytosol] + H+ [cytosol] + Pi [cytosol] + atorvastatin-lactone [extracellular]
   Genes: ABCB1

7824. ATVLACitr
   atorvastatin-lactone [cytosol] ⇌ atorvastatin-lactone [endoplasmic reticulum]

7825. cerivastatin uptake by hepatocytes by active transport
   ATP [cytosol] + H2O [cytosol] + cerivastatin [extracellular] → ADP [cytosol] + H+ [cytosol] + Pi [cytosol] + cerivastatin [cytosol]

7826. efflux of cerivastatin by P-gp or BCRP from the enterocytes into lumen, EC 3.6.3.44
   ATP [cytosol] + H2O [cytosol] + cerivastatin [cytosol] → ADP [cytosol] + H+ [cytosol] + Pi [cytosol] + cerivastatin [extracellular]
   Genes: ABCB1

7827. cerivastatin uptake by enterocytes
   cerivastatin [extracellular] ⇌ cerivastatin [cytosol]

7828. efflux of cerivastatin by P-gp or BCRP from the enterocytes into lumen, EC 3.6.3.44
   ATP [cytosol] + H2O [cytosol] + cerivastatin [cytosol] → ADP [cytosol] + H+ [cytosol] + Pi [cytosol] + cerivastatin [extracellular]
   Genes: ABCG2

7829. cerivastatin uptake by hepatocytes
   HCO3- [cytosol] + cerivastatin [extracellular] → HCO3- [extracellular] + cerivastatin [cytosol]
   Genes: SLCO1B1

7830. CRVSitr
   cerivastatin [cytosol] ⇌ cerivastatin [endoplasmic reticulum]

7831. uptake of cyclosporine by the enterocytes
   cyclosporine [extracellular] ⇌ cyclosporine [cytosol]

7832. efflux of cyclosporine by P-gp from the enterocytes into lumen, EC 3.6.3.44
   ATP [cytosol] + H2O [cytosol] + cyclosporine [cytosol] → ADP [cytosol] + H+ [cytosol] + Pi [cytosol] + cyclosporine [extracellular]
   Genes: ABCB1

7833. CSAitr
   cyclosporine [cytosol] ⇌ cyclosporine [endoplasmic reticulum]

7834. efflux of fluvastatin into bile for excretion into faeces
   ATP [cytosol] + H2O [cytosol] + fluvastatin [cytosol] → ADP [cytosol] + H+ [cytosol] + Pi [cytosol] + fluvastatin [extracellular]

7835. efflux of fluvastatin from enterocytes into portal blood
   fluvastatin [cytosol] ⇌ fluvastatin [extracellular]

7836. uptake of fluvastatin by enterocytes
   HCO3- [cytosol] + fluvastatin [extracellular] → HCO3- [extracellular] + fluvastatin [cytosol]
   Genes: SLCO2B1

7837. FVSitx
   fluvastatin [cytosol] ⇌ fluvastatin [peroxisome]

7838. FVSitr
   fluvastatin [cytosol] ⇌ fluvastatin [endoplasmic reticulum]

7839. excretion of gliclazide into bile
   ATP [cytosol] + H2O [cytosol] + Gliclazide [cytosol] → ADP [cytosol] + H+ [cytosol] + Pi [cytosol] + Gliclazide [extracellular]

7840. uptake of gliclazide into enterocytes
   Gliclazide [extracellular] ⇌ Gliclazide [cytosol]

7841. GLZitr
   Gliclazide [cytosol] ⇌ Gliclazide [endoplasmic reticulum]

7842. efflux of losartan by P-gp from the enterocytes into lumen, EC 3.6.3.44
   ATP [cytosol] + H2O [cytosol] + Losartan [cytosol] → ADP [cytosol] + H+ [cytosol] + Pi [cytosol] + Losartan [extracellular]
   Genes: ABCB1

7843. uptake of losartan via diffusion into enterocytes
   Losartan [extracellular] ⇌ Losartan [cytosol]

7844. uptake of losartan via antiport into enterocytes (reversible)
   chloride [extracellular] + Losartan [cytosol] → chloride [cytosol] + Losartan [extracellular]

7845. LSTNitr
   Losartan [cytosol] ⇌ Losartan [endoplasmic reticulum]

7846. efflux of lovastatin lactone by P-gp from the enterocytes into lumen, EC 3.6.3.44
   ATP [cytosol] + H2O [cytosol] + lovastatin lactone form [cytosol] → ADP [cytosol] + H+ [cytosol] + Pi [cytosol] + lovastatin lactone form [extracellular]
   Genes: ABCB1

7847. uptake of lovastatin by enterocytes
   lovastatin lactone form [extracellular] ⇌ lovastatin lactone form [cytosol]

7848. LVSTitr
   lovastatin lactone form [cytosol] ⇌ lovastatin lactone form [endoplasmic reticulum]

7849. uptake of midazolam by enterocytes
   Midazolam [extracellular] ⇌ Midazolam [cytosol]

7850. efflux of midazolam by P-gp from the enterocytes into lumen, EC 3.6.3.44
   ATP [cytosol] + H2O [cytosol] + Midazolam [cytosol] → ADP [cytosol] + H+ [cytosol] + Pi [cytosol] + Midazolam [extracellular]
   Genes: ABCB1

7851. MDZitr
   Midazolam [cytosol] ⇌ Midazolam [endoplasmic reticulum]

7852. efflux of acetaminophen-mercapturate-conjugate from enterocytes into portal blood
   ATP [cytosol] + H2O [cytosol] + acetaminophen-mercapturate-conjugate/N-acetyl-cysteine-acetaminophen [cytosol] → ADP [cytosol] + H+ [cytosol] + Pi [cytosol] + acetaminophen-mercapturate-conjugate/N-acetyl-cysteine-acetaminophen [extracellular]
   Genes: ABCC3

7853. uptake of acetaminophen-mercapturate-conjugate by the hepatocytes
   ATP [cytosol] + H2O [cytosol] + acetaminophen-mercapturate-conjugate/N-acetyl-cysteine-acetaminophen [extracellular] → ADP [cytosol] + H+ [cytosol] + Pi [cytosol] + acetaminophen-mercapturate-conjugate/N-acetyl-cysteine-acetaminophen [cytosol]
   Genes: ABCC3

7854. uptake of oxypurinol by hepatocytes
   oxypurinol [extracellular] ⇌ oxypurinol [cytosol]
   Genes: SLC22A7

7855. release of oxypurinol into portal blood
   H+ [cytosol] + oxypurinol [cytosol] → H+ [extracellular] + oxypurinol [extracellular]

7856. release of oxypurinol into portal blood (reversible)
   H+ [extracellular] + oxypurinol [extracellular] → H+ [cytosol] + oxypurinol [cytosol]

7857. efflux of pitavastatin by BCRP from the enterocytes into lumen
   ATP [cytosol] + H2O [cytosol] + pitavastatin [cytosol] → ADP [cytosol] + H+ [cytosol] + Pi [cytosol] + pitavastatin [extracellular]
   Genes: ABCG2

7858. efflux of pitavastatin from enterocytes into portal blood
   pitavastatin [cytosol] ⇌ pitavastatin [extracellular]

7859. uptake of pitavastatin by enterocytes
   HCO3- [cytosol] + pitavastatin [extracellular] → HCO3- [extracellular] + pitavastatin [cytosol]
   Genes: SLCO1A2 or SLCO2B1

7860. PTVSTitr
   pitavastatin [cytosol] ⇌ pitavastatin [endoplasmic reticulum]

7861. pravastatin efflux into lumen for excretion into feces
   ATP [cytosol] + H2O [cytosol] + pravastatin [cytosol] → ADP [cytosol] + H+ [cytosol] + Pi [cytosol] + pravastatin [extracellular]
   Genes: ABCC2 or ABCG2

7862. uptake of pravastatin by enterocytes via proton coupled mechanism
   H+ [extracellular] + pravastatin [extracellular] → H+ [cytosol] + pravastatin [cytosol]

7863. uptake of pravastatin by enterocytes via proton coupled mechanism (reversible)
   H+ [cytosol] + pravastatin [cytosol] → H+ [extracellular] + pravastatin [extracellular]

7864. uptake of pravastatin by enterocytes
   HCO3- [cytosol] + pravastatin [extracellular] → HCO3- [extracellular] + pravastatin [cytosol]
   Genes: SLCO2B1

7865. pravastatin exit into portal blood
   pravastatin [cytosol] ⇌ pravastatin [extracellular]

7866. PVSitr
   pravastatin [cytosol] ⇌ pravastatin [endoplasmic reticulum]

7867. efflux of rosuvastatin by BCRP from the enterocytes into lumen
   ATP [cytosol] + H2O [cytosol] + rosuvastatin [cytosol] → ADP [cytosol] + H+ [cytosol] + Pi [cytosol] + rosuvastatin [extracellular]
   Genes: ABCG2

7868. exit of rosuvastatin into hepatic vein
   rosuvastatin [cytosol] ⇌ rosuvastatin [extracellular]

7869. uptake of rosuvastatin by enterocytes
   HCO3- [cytosol] + rosuvastatin [extracellular] → HCO3- [extracellular] + rosuvastatin [cytosol]
   Genes: SLCO1A2 or SLCO2B1

7870. RSVitr
   rosuvastatin [cytosol] ⇌ rosuvastatin [endoplasmic reticulum]

7871. efflux of simvastatin by P-gp from the enterocytes into lumen, EC 3.6.3.44
   ATP [cytosol] + H2O [cytosol] + simvastatin lactone form [cytosol] → ADP [cytosol] + H+ [cytosol] + Pi [cytosol] + simvastatin lactone form [extracellular]
   Genes: ABCB1

7872. uptake of simvastatin by enterocytes
   simvastatin lactone form [extracellular] ⇌ simvastatin lactone form [cytosol]

7873. SMVitr
   simvastatin lactone form [cytosol] ⇌ simvastatin lactone form [endoplasmic reticulum]

7874. uptake of simvastatin by hepatocytes
   HCO3- [cytosol] + simvastatin lactone form [extracellular] → HCO3- [extracellular] + simvastatin lactone form [cytosol]
   Genes: SLCO1B1

7875. uptake of tacrolimus by enterocytes
   Tacrolimus [extracellular] ⇌ Tacrolimus [cytosol]

7876. efflux of tacrolimus into intestinal lumen by P-gp
   ATP [cytosol] + H2O [cytosol] + Tacrolimus [cytosol] → ADP [cytosol] + H+ [cytosol] + Pi [cytosol] + Tacrolimus [extracellular]
   Genes: ABCB1

7877. TACRitr
   Tacrolimus [cytosol] ⇌ Tacrolimus [endoplasmic reticulum]

7878. efflux of Torasemide-M3 into hepatic vein
   chloride [extracellular] + Torasemide-M3 [cytosol] → chloride [cytosol] + Torasemide-M3 [extracellular]

7879. efflux of Torasemide-M5 into hepatic vein
   chloride [extracellular] + Torasemide-M5 [cytosol] → chloride [cytosol] + Torasemide-M5 [extracellular]

7880. TMDM3itr
   Torasemide-M3 [cytosol] ⇌ Torasemide-M3 [endoplasmic reticulum]

7881. TMDM5itr
   Torasemide-M5 [cytosol] ⇌ Torasemide-M5 [endoplasmic reticulum]

Subsystem: Transport